Gallimonas_sp944367465_corn_gapFilled_adapted (ParkinsonLab/Chicken_microbiome): 1,3-propanediol biosynthesis (engineered)
Organism: an organism or community that the file does not name
24 reactions and 2 genes.

- D-glucose-6-phosphate <-> D-fructose-6-phosphate in the cytosol. D-glucose-6-phosphate aldose-ketose-isomerase (EC 5.3.1.9), encoded by k141_1037_1611_328.
- ATP + D-fructose-6-phosphate -> H+ + ADP + D-fructose-1,6-bisphosphate in the cytosol. ATP:D-fructose-6-phosphate 1-phosphotransferase (EC 2.7.1.11), encoded by k141_377_1427_2383.
- D-fructose-1,6-bisphosphate <-> Glyceraldehyde3-phosphate + Glycerone-phosphate in the cytosol. D-fructose-1,6-bisphosphate D-glyceraldehyde-3-phosphate-lyase (glycerone-phosphate-forming) (EC 4.1.2.13, 4.1.2.7), no gene assigned.
- Sedoheptulose 1,7-bisphosphate <-> D-Erythrose4-phosphate + Glycerone-phosphate in the cytosol. Sedoheptulose 1,7-bisphosphate D-glyceraldehyde-3-phosphate-lyase (EC 4.1.2.13, 4.1.2.7), no gene assigned.
- D-fructose-1-phosphate <-> D-Glyceraldehyde + Glycerone-phosphate in the cytosol. D-Fructose 1-phosphate D-glyceraldehyde-3-phosphate-lyase (EC 4.1.2.13, 4.1.2.7), no gene assigned.
- 1,6-di-O-phosphonato-beta-D-fructofuranose <-> Glyceraldehyde3-phosphate + Glycerone-phosphate in the cytosol. beta-D-fructose-1,6-bisphosphate D-glyceraldehyde-3-phosphate-lyase (glycerone-phosphate-forming) (EC 4.1.2.13, 4.1.2.7), no gene assigned.
- CTP + D-fructose-6-phosphate -> H+ + CDP + D-fructose-1,6-bisphosphate in the cytosol. CTP:D-fructose-6-phosphate 1-phosphotransferase (EC 2.7.1.11), encoded by k141_377_1427_2383.
- UTP + D-fructose-6-phosphate -> H+ + UDP + D-fructose-1,6-bisphosphate in the cytosol. UTP:D-fructose-6-phosphate 1-phosphotransferase (EC 2.7.1.11), encoded by k141_377_1427_2383.
- ITP + D-fructose-6-phosphate -> H+ + IDP + D-fructose-1,6-bisphosphate in the cytosol. ITP:D-fructose-6-phosphate 1-phosphotransferase (EC 2.7.1.11), encoded by k141_377_1427_2383.
- beta-D-Glucose 6-phosphate <-> D-fructose-6-phosphate in the cytosol. beta-D-Glucose 6-phosphate ketol-isomerase (EC 5.3.1.9), encoded by k141_1037_1611_328.
- ATP + Sedoheptulose7-phosphate -> H+ + ADP + Sedoheptulose 1,7-bisphosphate in the cytosol. ATP:Sedoheptulose 7-phosphate 1-phosphotransferase (EC 2.7.1.11), encoded by k141_377_1427_2383.
- CTP + Sedoheptulose7-phosphate -> H+ + CDP + Sedoheptulose 1,7-bisphosphate in the cytosol. CTP:Sedoheptulose 7-phosphate 1-phosphotransferase (EC 2.7.1.11), encoded by k141_377_1427_2383.
- UTP + Sedoheptulose7-phosphate -> H+ + UDP + Sedoheptulose 1,7-bisphosphate in the cytosol. UTP:Sedoheptulose 7-phosphate 1-phosphotransferase (EC 2.7.1.11), encoded by k141_377_1427_2383.
- ITP + Sedoheptulose7-phosphate -> H+ + IDP + Sedoheptulose 1,7-bisphosphate in the cytosol. ITP:Sedoheptulose 7-phosphate 1-phosphotransferase (EC 2.7.1.11), encoded by k141_377_1427_2383.
- D-glucose-6-phosphate <-> beta-D-Glucose 6-phosphate in the cytosol. alpha-D-Glucose 6-phosphate ketol-isomerase (EC 5.3.1.9), encoded by k141_1037_1611_328.
- ATP + D-Tagatose 6-phosphate -> H+ + ADP + D-Tagatose 1,6-biphosphate in the cytosol. ATP:D-tagatose-6-phosphate 1-phosphotransferase (EC 2.7.1.11), encoded by k141_377_1427_2383.
- CTP + D-Tagatose 6-phosphate -> H+ + CDP + D-Tagatose 1,6-biphosphate in the cytosol. CTP:D-Tagatose 6-phosphate 1-phosphotransferase (EC 2.7.1.11), encoded by k141_377_1427_2383.
- UTP + D-Tagatose 6-phosphate -> H+ + UDP + D-Tagatose 1,6-biphosphate in the cytosol. UTP:D-Tagatose 6-phosphate 1-phosphotransferase (EC 2.7.1.11), encoded by k141_377_1427_2383.
- ITP + D-Tagatose 6-phosphate -> H+ + IDP + D-Tagatose 1,6-biphosphate in the cytosol. ITP:D-Tagatose 6-phosphate 1-phosphotransferase (EC 2.7.1.11), encoded by k141_377_1427_2383.
- 6-O-phosphonato-alpha-D-glucopyranose <-> 6-O-phosphonato-beta-D-fructofuranose in the cytosol. alpha-D-Glucose 6-phosphate ketol-isomerase (EC 5.3.1.9), encoded by k141_1037_1611_328.
- CTP + 6-O-phosphonato-beta-D-fructofuranose -> H+ + CDP + 1,6-di-O-phosphonato-beta-D-fructofuranose in the cytosol. CTP:D-fructose-6-phosphate 1-phosphotransferase (EC 2.7.1.11), encoded by k141_377_1427_2383.
- UTP + 6-O-phosphonato-beta-D-fructofuranose -> H+ + UDP + 1,6-di-O-phosphonato-beta-D-fructofuranose in the cytosol. UTP:D-fructose-6-phosphate 1-phosphotransferase (EC 2.7.1.11), encoded by k141_377_1427_2383.
- ITP + 6-O-phosphonato-beta-D-fructofuranose -> H+ + IDP + 1,6-di-O-phosphonato-beta-D-fructofuranose in the cytosol. ITP:D-fructose-6-phosphate 1-phosphotransferase (EC 2.7.1.11), encoded by k141_377_1427_2383.
- ATP + 6-O-phosphonato-beta-D-fructofuranose -> H+ + ADP + 1,6-di-O-phosphonato-beta-D-fructofuranose in the cytosol. ATP:D-fructose-6-phosphate 1-phosphotransferase (EC 2.7.1.11), encoded by k141_377_1427_2383.